One subsystem of bin39.mdl (vicru93/Community-scale-metabolic-modelling-in-AD), a genome-scale metabolic model of an organism or community that the file does not name: 5 reactions and 8 genes.
The model file names no subsystems; reactions are grouped by the subsystem or pathway that their identifiers have in BiGG, VMH, KEGG or MetaCyc, so a group may be only a fragment of its pathway.

1. (R)-Glycerate:NAD+ oxidoreductase, EC 1.1.1.60
   NAD + Glycerate <=> NADH + H+ + Tartronate semialdehyde  (cytosol)
   Genes: bin39.fa_assembly.RAST.CDS.1447 and bin39.fa_assembly.RAST.CDS.1447_mRNA and bin39.fa_assembly.RAST.CDS.2196_mRNA and bin39.fa_assembly.RAST.CDS.2196

2. (R)-Glycerate:NADP+ oxidoreductase, EC 1.1.1.60
   NADP + Glycerate <=> NADPH + H+ + Tartronate semialdehyde  (cytosol)
   Genes: bin39.fa_assembly.RAST.CDS.1447 and bin39.fa_assembly.RAST.CDS.1447_mRNA and bin39.fa_assembly.RAST.CDS.2196_mRNA and bin39.fa_assembly.RAST.CDS.2196

3. (R,R)-tartrate hydro-lyase (oxaloacetate-forming), EC 4.2.1.32
   Tartrate => H2O + Oxaloacetate  (cytosol)
   Genes: bin39.fa_assembly.RAST.CDS.1854 and bin39.fa_assembly.RAST.CDS.669

4. Glycolate:oxygen 2-oxidoreductase, EC 1.1.3.15
   O2 + Glycolate => H2O2 + Glyoxalate  (cytosol)
   Genes: bin39.fa_assembly.RAST.CDS.319

5. 4-hydroxy-2-oxoglutarate glyoxylate-lyase (pyruvate-forming), EC 4.1.3.42, 4.1.3.16
   4-Hydroxy-2-oxoglutarate <=> Pyruvate + Glyoxalate  (cytosol)
   Genes: bin39.fa_assembly.RAST.CDS.3000

Genes: bin39.fa_assembly.RAST.CDS.1447, bin39.fa_assembly.RAST.CDS.1447_mRNA, bin39.fa_assembly.RAST.CDS.2196_mRNA, bin39.fa_assembly.RAST.CDS.2196, bin39.fa_assembly.RAST.CDS.1854, bin39.fa_assembly.RAST.CDS.669, bin39.fa_assembly.RAST.CDS.319, bin39.fa_assembly.RAST.CDS.3000

Subsystem: Glyoxylate and dicarboxylate metabolism